Metabolic pathways - Rouxiella sp. WC2420 (part 3 of 6)
KEGG pathway rou01100
Organism: Rouxiella sp. WC2420 (Prokaryotes > Bacteria > Enterobacteria > Rouxiella)
Derived from the reference map by orthology, which does not show that the pathway is active here.
Only part of this genome's gene assignments is listed here.

UDP-MurNAc biosynthesis, Fru-6P => UDP-MurNAc (module M00995, complete in this genome)
3. alpha-D-Glucosamine 1-phosphate <=> N-Acetyl-alpha-D-glucosamine 1-phosphate. Acetyl-CoA + alpha-D-Glucosamine 1-phosphate <=> CoA + N-Acetyl-alpha-D-glucosamine 1-phosphate (R05332, EC 2.3.1.157). Catalysed by bifunctional UDP-N-acetylglucosamine pyrophosphorylase / glucosamine-1-phosphate N-acetyltransferase: glmU (AB3G37_24185).
4. N-Acetyl-alpha-D-glucosamine 1-phosphate <=> UDP-N-acetyl-alpha-D-glucosamine. UTP + N-Acetyl-alpha-D-glucosamine 1-phosphate <=> Diphosphate + UDP-N-acetyl-alpha-D-glucosamine (R00416, EC 2.7.7.23). Catalysed by bifunctional UDP-N-acetylglucosamine pyrophosphorylase / glucosamine-1-phosphate N-acetyltransferase: glmU.
5. UDP-N-acetyl-alpha-D-glucosamine <=> UDP-N-acetyl-3-(1-carboxyvinyl)-D-glucosamine. Phosphoenolpyruvate + UDP-N-acetyl-alpha-D-glucosamine <=> UDP-N-acetyl-3-(1-carboxyvinyl)-D-glucosamine + Orthophosphate (R00660, EC 2.5.1.7). Catalysed by UDP-N-acetylglucosamine 1-carboxyvinyltransferase: murA (AB3G37_22025).
6. UDP-N-acetyl-3-(1-carboxyvinyl)-D-glucosamine <=> UDP-N-acetylmuramate. Reaction R03191 or R03192.

Phenylalanine biosynthesis, chorismate => phenylpyruvate => phenylalanine (module M00024, complete in this genome)
1. Chorismate <=> Prephenate (R01715, EC 5.4.99.5). Catalysed by chorismate mutase / prephenate dehydratase: pheA (AB3G37_20445); chorismate mutase / prephenate dehydrogenase: tyrA (AB3G37_20450).
2. Prephenate <=> Phenylpyruvate. Prephenate <=> Phenylpyruvate + H2O + CO2 (R01373, EC 4.2.1.51). Catalysed by chorismate mutase / prephenate dehydratase: pheA.
3. Phenylpyruvate <=> L-Phenylalanine. L-Phenylalanine + 2-Oxoglutarate <=> Phenylpyruvate + L-Glutamate (R00694, EC 2.6.1.9). Catalysed by histidinol-phosphate aminotransferase: hisC.

Proline biosynthesis, glutamate => proline (module M00015, complete in this genome)
1. L-Glutamate <=> L-Glutamyl 5-phosphate. ATP + L-Glutamate <=> ADP + L-Glutamyl 5-phosphate (R00239, EC 2.7.2.11). Catalysed by glutamate 5-kinase: proB (AB3G37_05200).
2. L-Glutamyl 5-phosphate <=> L-Glutamate 5-semialdehyde. L-Glutamate 5-semialdehyde + Orthophosphate + NADP+ <=> L-Glutamyl 5-phosphate + NADPH + H+ (R03313, EC 1.2.1.41). Catalysed by glutamate-5-semialdehyde dehydrogenase: proA (AB3G37_05205).
3. L-Glutamate 5-semialdehyde <=> (S)-1-Pyrroline-5-carboxylate. L-Glutamate 5-semialdehyde <=> (S)-1-Pyrroline-5-carboxylate + H2O (R03314). Non-enzymatic.
4. (S)-1-Pyrroline-5-carboxylate <=> L-Proline. L-Proline + NADP+ <=> (S)-1-Pyrroline-5-carboxylate + NADPH + H+ (R01251, EC 1.5.1.2). Catalysed by pyrroline-5-carboxylate reductase: proC (AB3G37_03675).

Assimilatory sulfate reduction, sulfate => H2S (module M00176, complete in this genome)
1. Sulfate <=> Adenylyl sulfate. ATP + Sulfate <=> Diphosphate + Adenylyl sulfate (R00529, EC 2.7.7.4). Catalysed by sulfate adenylyltransferase subunit 1: cysN (AB3G37_20645); sulfate adenylyltransferase subunit 2: cysD (AB3G37_20650).
2. Adenylyl sulfate <=> 3'-Phosphoadenylyl sulfate. ATP + Adenylyl sulfate <=> ADP + 3'-Phosphoadenylyl sulfate (R00509, EC 2.7.1.25). Catalysed by adenylylsulfate kinase: cysC (AB3G37_20640).
3. 3'-Phosphoadenylyl sulfate <=> Sulfite. Reaction R02021.
4. Sulfite <=> Hydrogen sulfide. Hydrogen sulfide + 3 NADP+ + 3 H2O <=> Sulfite + 3 NADPH + 3 H+ (R00858, EC 1.8.1.2). Catalysed by sulfite reductase (NADPH) flavoprotein alpha-component: cysJ (AB3G37_20675); sulfite reductase (NADPH) hemoprotein beta-component: cysI (AB3G37_20670).

UDP-Glc biosynthesis, Glc => UDP-Glc (module M00549, complete in this genome)
1. alpha-D-Glucose <=> alpha-D-Glucose 6-phosphate. Reaction R01786 (glk), as in step 1 of module M00001.
2. alpha-D-Glucose 6-phosphate <=> D-Glucose 1-phosphate. D-Glucose 1-phosphate <=> alpha-D-Glucose 6-phosphate (R00959, EC 5.4.2.2). Catalysed by phosphoglucomutase: pgm (AB3G37_18740).
3. D-Glucose 1-phosphate <=> UDP-glucose. UTP + D-Glucose 1-phosphate <=> Diphosphate + UDP-glucose (R00289, EC 2.7.7.9). Catalysed by UTP--glucose-1-phosphate uridylyltransferase: galU (AB3G37_10255).

Betaine biosynthesis, choline => betaine (module M00555, complete in this genome)
1. Choline <=> Betaine aldehyde. Choline + Acceptor <=> Betaine aldehyde + Reduced acceptor (R01025, EC 1.1.99.1). Catalysed by choline dehydrogenase: betA (AB3G37_17770).
2. Betaine aldehyde <=> Betaine. Betaine aldehyde + NAD+ + H2O <=> Betaine + NADH + 2 H+ (R02565, EC 1.2.1.8). Catalysed by betaine-aldehyde dehydrogenase: betB (AB3G37_17775). Alternatively: Betaine aldehyde + NADP+ + H2O <=> Betaine + NADPH + 2 H+ (R02566, EC 1.2.1.8). Catalysed by betaine-aldehyde dehydrogenase: betB.

C10-C20 isoprenoid biosynthesis, bacteria (module M00364, complete in this genome)
1. Dimethylallyl diphosphate + Isopentenyl diphosphate <=> Geranyl diphosphate. Dimethylallyl diphosphate + Isopentenyl diphosphate <=> Diphosphate + Geranyl diphosphate (R01658, EC 2.5.1.1). Catalysed by farnesyl diphosphate synthase: ispA (AB3G37_19690).
2. Geranyl diphosphate + Isopentenyl diphosphate <=> trans,trans-Farnesyl diphosphate. Geranyl diphosphate + Isopentenyl diphosphate <=> Diphosphate + trans,trans-Farnesyl diphosphate (R02003, EC 2.5.1.10). Catalysed by farnesyl diphosphate synthase: ispA.
3. trans,trans-Farnesyl diphosphate + Isopentenyl diphosphate <=> Geranylgeranyl diphosphate. Reaction R02061.

Adenine ribonucleotide biosynthesis, IMP => ADP,ATP (module M00049, complete in this genome)
1. IMP <=> N6-(1,2-Dicarboxyethyl)-AMP. Reaction R01135.
2. N6-(1,2-Dicarboxyethyl)-AMP <=> AMP. N6-(1,2-Dicarboxyethyl)-AMP <=> Fumarate + AMP (R01083, EC 4.3.2.2). Catalysed by adenylosuccinate lyase: purB.
3. AMP => ADP. Reaction R00127 or R00333.
4. ADP <=> ATP. ATP + NDP <=> ADP + Nucleoside triphosphate (R00331, EC 2.7.4.6). Catalysed by nucleoside-diphosphate kinase: ndk.

Glutathione biosynthesis, glutamate => glutathione (module M00118, complete in this genome)
1. L-Glutamate <=> gamma-L-Glutamyl-L-cysteine. ATP + L-Glutamate + L-Cysteine <=> ADP + Orthophosphate + gamma-L-Glutamyl-L-cysteine (R00894, EC 6.3.2.2). Catalysed by glutamate---cysteine ligase: gshA (AB3G37_20500).
2. gamma-L-Glutamyl-L-cysteine <=> Glutathione. ATP + gamma-L-Glutamyl-L-cysteine + Glycine <=> ADP + Orthophosphate + Glutathione (R00497, EC 6.3.2.3). Catalysed by glutathione synthase: gshB (AB3G37_03700).

Phosphate acetyltransferase-acetate kinase pathway, acetyl-CoA => acetate (module M00579, complete in this genome)
1. Acetyl-CoA <=> Acetyl phosphate. Acetyl-CoA + Orthophosphate <=> CoA + Acetyl phosphate (R00230, EC 2.3.1.8). Catalysed by phosphate acetyltransferase: pta (AB3G37_06940).
2. Acetyl phosphate <=> Acetate. ATP + Acetate <=> ADP + Acetyl phosphate (R00315, EC 2.7.2.1). Catalysed by acetate kinase: ackA (AB3G37_06945).

Phosphatidylethanolamine (PE) biosynthesis, PA => PS => PE (module M00093, complete in this genome)
1. Phosphatidate <=> CDP-diacylglycerol. Reaction R01799.
2. CDP-diacylglycerol <=> Phosphatidylserine. CDP-diacylglycerol + L-Serine <=> CMP + Phosphatidylserine (R01800, EC 2.7.8.8). Catalysed by CDP-diacylglycerol---serine O-phosphatidyltransferase: pssA (AB3G37_20385).
3. Phosphatidylserine <=> Phosphatidylethanolamine. Phosphatidylserine <=> Phosphatidylethanolamine + CO2 (R02055, EC 4.1.1.65). Catalysed by phosphatidylserine decarboxylase: asd (AB3G37_02540).

Glycogen degradation, glycogen => glucose-6P (module M00855, complete in this genome)
1. Starch <=> D-Glucose 1-phosphate. Starch + Orthophosphate <=> Amylose + D-Glucose 1-phosphate (R02111, EC 2.4.1.1). Catalysed by glycogen phosphorylase: glgP (AB3G37_01295), malP (AB3G37_01325); 4-alpha-glucanotransferase: malQ (AB3G37_01330); glycogen debranching enzyme: glgX (AB3G37_01280).
2. D-Glucose 1-phosphate <=> D-Glucose 6-phosphate (R08639, EC 5.4.2.2). Catalysed by phosphoglucomutase: pgm.

dTDP-L-Rha biosynthesis, Glc-1P => dTDP-L-Rha (module M00793, complete in this genome)
1. D-Glucose 1-phosphate <=> dTDP-glucose. Reaction R02328.
2. dTDP-glucose <=> dTDP-4-oxo-6-deoxy-D-glucose. dTDP-glucose <=> dTDP-4-oxo-6-deoxy-D-glucose + H2O (R06513, EC 4.2.1.46). Catalysed by dTDP-glucose 4,6-dehydratase: rfbB (AB3G37_09915).
3. dTDP-4-oxo-6-deoxy-D-glucose <=> dTDP-4-dehydro-beta-L-rhamnose. Reaction R06514.
4. dTDP-4-dehydro-beta-L-rhamnose <=> dTDP-L-rhamnose. dTDP-L-rhamnose + NADP+ <=> dTDP-4-dehydro-beta-L-rhamnose + NADPH + H+ (R02777, EC 1.1.1.133). Catalysed by dTDP-4-dehydrorhamnose reductase: rfbD (AB3G37_09900).

Proline degradation, proline => glutamate (module M00970, complete in this genome)
1. L-Proline <=> (S)-1-Pyrroline-5-carboxylate. L-Proline + Quinone <=> (S)-1-Pyrroline-5-carboxylate + Hydroquinone (R01253, EC 1.5.5.2). Catalysed by RHH-type transcriptional regulator, proline utilization regulon repressor / proline dehydrogenase / delta 1-pyrroline-5-carboxylate dehydrogenase: putA (AB3G37_10690).
2. (S)-1-Pyrroline-5-carboxylate <=> L-Glutamate 5-semialdehyde. L-Glutamate 5-semialdehyde <=> (S)-1-Pyrroline-5-carboxylate + H2O (R03314). Non-enzymatic.
3. L-Glutamate 5-semialdehyde <=> L-Glutamate. L-Glutamate 5-semialdehyde + NADP+ + H2O <=> L-Glutamate + NADPH + H+ (R13148, EC 1.2.1.88). Catalysed by RHH-type transcriptional regulator, proline utilization regulon repressor / proline dehydrogenase / delta 1-pyrroline-5-carboxylate dehydrogenase: putA.

Thiamine salvage pathway, HMP/HET => TMP (module M00899, complete in this genome)
1. 5-(2-Hydroxyethyl)-4-methylthiazole <=> 4-Methyl-5-(2-phosphooxyethyl)thiazole. ATP + 5-(2-Hydroxyethyl)-4-methylthiazole <=> ADP + 4-Methyl-5-(2-phosphooxyethyl)thiazole (R04448, EC 2.7.1.50). Catalysed by hydroxyethylthiazole kinase: thiM (AB3G37_05930).
2. New starting compound: 4-Amino-5-hydroxymethyl-2-methylpyrimidine <=> 4-Amino-2-methyl-5-(phosphooxymethyl)pyrimidine. Reaction R03471.
3. 4-Amino-2-methyl-5-(phosphooxymethyl)pyrimidine <=> 4-Amino-5-hydroxymethyl-2-methylpyrimidine diphosphate. Reaction R04509.
4. 4-Amino-5-hydroxymethyl-2-methylpyrimidine diphosphate + 4-Methyl-5-(2-phosphooxyethyl)thiazole <=> Thiamin monophosphate. 4-Amino-5-hydroxymethyl-2-methylpyrimidine diphosphate + 4-Methyl-5-(2-phosphooxyethyl)thiazole <=> Diphosphate + Thiamin monophosphate (R03223, EC 2.5.1.3). Catalysed by thiamine-phosphate pyrophosphorylase: thiE.

Pentose phosphate pathway (Pentose phosphate cycle) (module M00004, partly present)
1. beta-D-Glucose 6-phosphate <=> D-Glucono-1,5-lactone 6-phosphate. Reaction R02736 (zwf), as in step 1 of module M00006. Alternatively: Reaction R10907 (zwf), as in step 1 of module M00006.
2. D-Glucono-1,5-lactone 6-phosphate <=> 6-Phospho-D-gluconate. Reaction R02035 (pgl), as in step 2 of module M00006.
3. 6-Phospho-D-gluconate <=> D-Ribulose 5-phosphate. Reaction R01528 (gndA), as in step 3 of module M00006. Alternatively: Reaction R10221 (gndA), as in step 3 of module M00006.
4. D-Ribulose 5-phosphate <=> D-Xylulose 5-phosphate. Reaction R01529.
5. From the product of step 3: D-Ribulose 5-phosphate <=> D-Ribose 5-phosphate. D-Ribose 5-phosphate <=> D-Ribulose 5-phosphate (R01056, EC 5.3.1.6). Catalysed by ribose 5-phosphate isomerase A: rpiA (AB3G37_03820); ribose 5-phosphate isomerase B: rpiB (AB3G37_06245).
6. D-Ribose 5-phosphate + D-Xylulose 5-phosphate <=> Sedoheptulose 7-phosphate + D-Glyceraldehyde 3-phosphate. Reaction R01641.
7. Sedoheptulose 7-phosphate + D-Glyceraldehyde 3-phosphate <=> D-Erythrose 4-phosphate + D-Fructose 6-phosphate (R08575, EC 2.2.1.2). Catalysed by transaldolase: tal (AB3G37_06240), tal (AB3G37_21410).
8. D-Erythrose 4-phosphate + D-Xylulose 5-phosphate <=> D-Fructose 6-phosphate + D-Glyceraldehyde 3-phosphate. Reaction R01067.
9. D-Fructose 6-phosphate <=> alpha-D-Glucose 6-phosphate. Reaction R13199 (pgi), as in step 2 of module M00001.
10. alpha-D-Glucose 6-phosphate <=> beta-D-Glucose 6-phosphate (R02739, EC 5.3.1.9). Catalysed by glucose-6-phosphate isomerase: pgi.

Deoxyribonucleotide biosynthesis, ADP/GDP/CDP/UDP => dATP/dGTP/dCTP/dUTP (module M00053, partly present)
1. ADP <=> dADP. dADP + Thioredoxin disulfide + H2O <=> Thioredoxin + ADP (R02017, EC 1.17.4.1). Catalysed by ribonucleoside-diphosphate reductase alpha chain: nrdA, nrdE.
2. dADP <=> dATP. ATP + dADP <=> ADP + dATP (R01137, EC 2.7.4.6). Catalysed by nucleoside-diphosphate kinase: ndk.
3. New starting compound: GDP <=> dGDP. dGDP + Thioredoxin disulfide + H2O <=> GDP + Thioredoxin (R02019, EC 1.17.4.1). Catalysed by ribonucleoside-diphosphate reductase alpha chain: nrdA, nrdE.
4. dGDP <=> dGTP. ATP + dGDP <=> ADP + dGTP (R01857, EC 2.7.4.6). Catalysed by nucleoside-diphosphate kinase: ndk.
5. New starting compound: CDP <=> dCDP. dCDP + Thioredoxin disulfide + H2O <=> Thioredoxin + CDP (R02024, EC 1.17.4.1). Catalysed by ribonucleoside-diphosphate reductase alpha chain: nrdA, nrdE.
6. dCDP <=> dCTP. ATP + dCDP <=> ADP + dCTP (R02326, EC 2.7.4.6). Catalysed by nucleoside-diphosphate kinase: ndk.
7. New starting compound: UDP <=> dUDP. Reaction R02018 (nrdA, nrdE), as in step 1 of module M00938.
8. dUDP <=> dUTP. Reaction R02331 (ndk), as in step 2 of module M00938.

Siroheme biosynthesis, glutamyl-tRNA => siroheme (module M00846, partly present)
1. L-Glutamyl-tRNA(Glu) <=> (S)-4-Amino-5-oxopentanoate. Reaction R04109 (hemA), as in step 2 of module M00121.
2. (S)-4-Amino-5-oxopentanoate <=> 5-Aminolevulinate. Reaction R02272.
3. 5-Aminolevulinate <=> Porphobilinogen. Reaction R00036 (hemB), as in step 4 of module M00121.
4. Porphobilinogen <=> Hydroxymethylbilane. Reaction R00084 (hemC), as in step 5 of module M00121.
5. Hydroxymethylbilane <=> Uroporphyrinogen III. Reaction R03165 (hemD), as in step 6 of module M00121.
6. Uroporphyrinogen III <=> Precorrin 2. 2 S-Adenosyl-L-methionine + Uroporphyrinogen III <=> 2 S-Adenosyl-L-homocysteine + Precorrin 2 (R03194, EC 2.1.1.107). Catalysed by uroporphyrin-III C-methyltransferase / precorrin-2 dehydrogenase / sirohydrochlorin ferrochelatase: cysG (AB3G37_20655); uroporphyrin-III C-methyltransferase: hemX (AB3G37_23255).
7. Precorrin 2 <=> Sirohydrochlorin. Precorrin 2 + NAD+ <=> Sirohydrochlorin + NADH + H+ (R03947, EC 1.3.1.76). Catalysed by uroporphyrin-III C-methyltransferase / precorrin-2 dehydrogenase / sirohydrochlorin ferrochelatase: cysG.
8. Sirohydrochlorin <=> Siroheme. Siroheme + 2 H+ <=> Fe2+ + Sirohydrochlorin (R02864, EC 4.99.1.4). Catalysed by uroporphyrin-III C-methyltransferase / precorrin-2 dehydrogenase / sirohydrochlorin ferrochelatase: cysG.

De novo pyrimidine biosynthesis, glutamine (+ PRPP) => UMP (module M00051, partly present)
1. L-Glutamine <=> Carbamoyl phosphate. 2 ATP + L-Glutamine + HCO3- + H2O <=> 2 ADP + Orthophosphate + L-Glutamate + Carbamoyl phosphate (R00575, EC 6.3.5.5). Catalysed by carbamoyl-phosphate synthase large subunit: carB (AB3G37_21330); carbamoyl-phosphate synthase small subunit: carA (AB3G37_21335).
2. Carbamoyl phosphate <=> N-Carbamoyl-L-aspartate. Carbamoyl phosphate + L-Aspartate <=> Orthophosphate + N-Carbamoyl-L-aspartate (R01397, EC 2.1.3.2). Catalysed by aspartate carbamoyltransferase catalytic subunit: pyrB (AB3G37_21775); aspartate carbamoyltransferase regulatory subunit: pyrI (AB3G37_21780).
3. N-Carbamoyl-L-aspartate <=> (S)-Dihydroorotate. Reaction R01993.
4. (S)-Dihydroorotate <=> Orotate. (S)-Dihydroorotate + Quinone <=> Orotate + Hydroquinone (R01868, EC 1.3.5.2). Catalysed by dihydroorotate dehydrogenase: pyrD (AB3G37_17350).
5. Orotate + 5-Phospho-alpha-D-ribose 1-diphosphate <=> Orotidine 5'-phosphate. Orotidine 5'-phosphate + Diphosphate <=> Orotate + 5-Phospho-alpha-D-ribose 1-diphosphate (R01870, EC 2.4.2.10). Catalysed by orotate phosphoribosyltransferase: pyrE (AB3G37_23810).
6. Orotidine 5'-phosphate <=> UMP. Orotidine 5'-phosphate <=> UMP + CO2 (R00965, EC 4.1.1.23). Catalysed by orotidine-5'-phosphate decarboxylase: pyrF (AB3G37_15325).

Methylcitrate cycle (module M00982, partly present)
1. Oxaloacetate + Propanoyl-CoA <=> 2-Methylcitrate. Reaction R00931.
2. 2-Methylcitrate <=> 2-Methyl-trans-aconitate. Reaction R11263.
3. 2-Methyl-trans-aconitate <=> (Z)-But-2-ene-1,2,3-tricarboxylate. Reaction R11264.
4. (Z)-But-2-ene-1,2,3-tricarboxylate <=> (2S,3R)-3-Hydroxybutane-1,2,3-tricarboxylate. (2S,3R)-3-Hydroxybutane-1,2,3-tricarboxylate <=> (Z)-But-2-ene-1,2,3-tricarboxylate + H2O (R04425, EC 4.2.1.99). Catalysed by aconitate hydratase 2 / 2-methylisocitrate dehydratase: acnB.
5. (2S,3R)-3-Hydroxybutane-1,2,3-tricarboxylate <=> Succinate. (2S,3R)-3-Hydroxybutane-1,2,3-tricarboxylate <=> Pyruvate + Succinate (R00409, EC 4.1.3.30). Catalysed by isocitrate/methylisocitrate lyase: aceA (AB3G37_22695).
6. Succinate <=> Fumarate. Reaction R02164 (sdhA, sdhC, sdhD), as in step 5 of module M00011.
7. Fumarate <=> (S)-Malate. Reaction R01082 (fumC), as in step 6 of module M00011.
8. (S)-Malate <=> Oxaloacetate. Reaction R00342 (mdh), as in step 7 of module M00011.

Ornithine biosynthesis, glutamate => ornithine (module M00028, partly present)
1. L-Glutamate <=> N-Acetyl-L-glutamate. Acetyl-CoA + L-Glutamate <=> CoA + N-Acetyl-L-glutamate (R00259, EC 2.3.1.1). Catalysed by amino-acid N-acetyltransferase: argA (AB3G37_04515).
2. N-Acetyl-L-glutamate <=> N-Acetyl-L-glutamate 5-phosphate. ATP + N-Acetyl-L-glutamate <=> ADP + N-Acetyl-L-glutamate 5-phosphate (R02649, EC 2.7.2.8). Catalysed by acetylglutamate kinase: argB (AB3G37_23540).
3. N-Acetyl-L-glutamate 5-phosphate <=> N-Acetyl-L-glutamate 5-semialdehyde. N-Acetyl-L-glutamate 5-semialdehyde + Orthophosphate + NADP+ <=> N-Acetyl-L-glutamate 5-phosphate + NADPH + H+ (R03443, EC 1.2.1.38). Catalysed by N-acetyl-gamma-glutamyl-phosphate reductase: argC (AB3G37_23545).
4. N-Acetyl-L-glutamate 5-semialdehyde <=> N-Acetylornithine. Reaction R02283.
5. N-Acetylornithine <=> L-Ornithine. N-Acetylornithine + H2O <=> Acetate + L-Ornithine (R00669, EC 3.5.1.16). Catalysed by acetylornithine deacetylase: AB3G37_06425.

Histidine degradation, histidine => N-formiminoglutamate => glutamate (module M00045, partly present)
1. L-Histidine <=> Urocanate. L-Histidine <=> Urocanate + Ammonia (R01168, EC 4.3.1.3). Catalysed by histidine ammonia-lyase: hutH (AB3G37_11165).
2. Urocanate <=> 4-Imidazolone-5-propanoate. 4-Imidazolone-5-propanoate <=> Urocanate + H2O (R02914, EC 4.2.1.49). Catalysed by urocanate hydratase: hutU (AB3G37_11170).
3. 4-Imidazolone-5-propanoate <=> N-Formimino-L-glutamate. 4-Imidazolone-5-propanoate + H2O <=> N-Formimino-L-glutamate (R02288, EC 3.5.2.7). Catalysed by imidazolonepropionase: hutI (AB3G37_11130).
4. N-Formimino-L-glutamate <=> N-Formyl-L-glutamate. Reaction R02286.
5. N-Formyl-L-glutamate <=> L-Glutamate. N-Formyl-L-glutamate + H2O <=> Formate + L-Glutamate (R00525, EC 3.5.1.68). Catalysed by N-formylglutamate deformylase: hutG (AB3G37_11125).

NAD biosynthesis, aspartate => quinolinate => NAD (module M00115, partly present)
1. L-Aspartate <=> Iminoaspartate. Reaction R00481 or R07410 or R07407.
2. Iminoaspartate <=> Quinolinate. Quinolinate + 2 H2O + Orthophosphate <=> Iminoaspartate + Glycerone phosphate (R04292, EC 2.5.1.72). Catalysed by quinolinate synthase: nadA (AB3G37_18495).
3. Quinolinate <=> Nicotinate D-ribonucleotide. Nicotinate D-ribonucleotide + Diphosphate + CO2 <=> Quinolinate + 5-Phospho-alpha-D-ribose 1-diphosphate (R03348, EC 2.4.2.19). Catalysed by nicotinate-nucleotide pyrophosphorylase (carboxylating): nadC (AB3G37_21045).
4. Nicotinate D-ribonucleotide <=> Deamino-NAD+. ATP + Nicotinate D-ribonucleotide <=> Diphosphate + Deamino-NAD+ (R03005, EC 2.7.7.1, 2.7.7.18). Catalysed by nicotinate-nucleotide adenylyltransferase: nadD (AB3G37_18910); HTH-type transcriptional regulator, transcriptional repressor of NAD biosynthesis genes: nadR (AB3G37_21500).
5. Deamino-NAD+ <=> NAD+. ATP + Deamino-NAD+ + Ammonia <=> AMP + Diphosphate + NAD+ (R00189, EC 6.3.1.5). Catalysed by NAD+ synthase: nadE (AB3G37_13075).

Pantothenate biosynthesis, valine/L-aspartate => pantothenate (module M00119, partly present)
1. L-Valine <=> 3-Methyl-2-oxobutanoic acid. Reaction R01214 (ilvE), as in step 5 of module M00019.
2. 3-Methyl-2-oxobutanoic acid <=> 2-Dehydropantoate. 5,10-Methylenetetrahydrofolate + 3-Methyl-2-oxobutanoic acid + H2O <=> Tetrahydrofolate + 2-Dehydropantoate (R01226, EC 2.1.2.11). Catalysed by 3-methyl-2-oxobutanoate hydroxymethyltransferase: panB (AB3G37_20905).
3. 2-Dehydropantoate <=> (R)-Pantoate. Reaction R02472.
4. New starting compound: L-Aspartate <=> beta-Alanine. L-Aspartate <=> beta-Alanine + CO2 (R00489, EC 4.1.1.11). Catalysed by aspartate 1-decarboxylase: panD (AB3G37_20915).
5. (R)-Pantoate + beta-Alanine <=> Pantothenate. ATP + (R)-Pantoate + beta-Alanine <=> AMP + Diphosphate + Pantothenate (R02473, EC 6.3.2.1). Catalysed by pantoate--beta-alanine ligase: panC (AB3G37_20910).

Pyridoxal phosphate biosynthesis, erythrose-4P => pyridoxal-P (module M00124, partly present)
1. D-Erythrose 4-phosphate <=> 4-Phospho-D-erythronate. D-Erythrose 4-phosphate + NAD+ + H2O <=> 4-Phospho-D-erythronate + NADH + H+ (R01825, EC 1.2.1.72). Catalysed by D-erythrose 4-phosphate dehydrogenase: epd (AB3G37_03750).
2. 4-Phospho-D-erythronate <=> 2-Oxo-3-hydroxy-4-phosphobutanoate. 4-Phospho-D-erythronate + NAD+ <=> 2-Oxo-3-hydroxy-4-phosphobutanoate + NADH + H+ (R04210, EC 1.1.1.290). Catalysed by erythronate-4-phosphate dehydrogenase: pdxB (AB3G37_06815).
3. 2-Oxo-3-hydroxy-4-phosphobutanoate <=> O-Phospho-4-hydroxy-L-threonine. O-Phospho-4-hydroxy-L-threonine + 2-Oxoglutarate <=> 2-Oxo-3-hydroxy-4-phosphobutanoate + L-Glutamate (R05085, EC 2.6.1.52). Catalysed by phosphoserine aminotransferase: serC (AB3G37_17505).
4. O-Phospho-4-hydroxy-L-threonine <=> 2-Amino-3-oxo-4-phosphonooxybutyrate. Reaction R05681.
5. 2-Amino-3-oxo-4-phosphonooxybutyrate <=> 3-Amino-2-oxopropyl phosphate. Reaction R07406.
6. 3-Amino-2-oxopropyl phosphate <=> Pyridoxine phosphate. 3-Amino-2-oxopropyl phosphate + 1-Deoxy-D-xylulose 5-phosphate <=> Pyridoxine phosphate + Orthophosphate + 2 H2O (R05838, EC 2.6.99.2). Catalysed by pyridoxine 5-phosphate synthase: pdxJ (AB3G37_20015).
7. Pyridoxine phosphate <=> Pyridoxal phosphate. Reaction R00278.

Molybdenum cofactor biosynthesis, GTP => molybdenum cofactor (module M00880, partly present)
1. GTP <=> (8S)-3',8-Cyclo-7,8-dihydroguanosine 5'-triphosphate. GTP + S-Adenosyl-L-methionine + Reduced acceptor <=> (8S)-3',8-Cyclo-7,8-dihydroguanosine 5'-triphosphate + 5'-Deoxyadenosine + L-Methionine + Acceptor (R09394, EC 4.1.99.22). Catalysed by GTP 3',8-cyclase: moaA (AB3G37_18315).
2. (8S)-3',8-Cyclo-7,8-dihydroguanosine 5'-triphosphate <=> Precursor Z. (8S)-3',8-Cyclo-7,8-dihydroguanosine 5'-triphosphate + H2O <=> Precursor Z + Diphosphate (R11372, EC 4.6.1.17). Catalysed by cyclic pyranopterin monophosphate synthase: moaC (AB3G37_18305).
3. Precursor Z <=> Molybdopterin. Precursor Z + 2 Thiocarboxy-[sulfur-carrier protein] <=> Molybdopterin + 2 Sulfur-carrier protein (R09395, EC 2.8.1.12). Catalysed by molybdopterin synthase catalytic subunit: moaE (AB3G37_18295).
4. Molybdopterin <=> Adenylated molybdopterin. ATP + Molybdopterin <=> Diphosphate + Adenylated molybdopterin (R09726, EC 2.7.7.75). Catalysed by molybdopterin adenylyltransferase: moaB (AB3G37_18310); molybdopterin adenylyltransferase: mog (AB3G37_21405).
5. Adenylated molybdopterin <=> Molybdoenzyme molybdenum cofactor. Reaction R09735.

Pyrimidine degradation, uracil => 3-hydroxypropanoate (module M00939, partly present)
1. Uracil <=> (Z)-3-Ureidoacrylate peracid. Uracil + Reduced FMN + Oxygen <=> (Z)-3-Ureidoacrylate peracid + FMN (R09936, EC 1.14.99.46). Catalysed by pyrimidine oxygenase: rutA (AB3G37_17105); flavin reductase: rutF (AB3G37_17130).
2. (Z)-3-Ureidoacrylate peracid <=> (Z)-3-Peroxyaminoacrylate. (Z)-3-Ureidoacrylate peracid + H2O <=> (Z)-3-Peroxyaminoacrylate + Carbamate (R09947, EC 3.5.1.110). Catalysed by ureidoacrylate peracid hydrolase: rutB (AB3G37_17110).
3. (Z)-3-Peroxyaminoacrylate <=> Aminoacrylate. Reaction R09982.
4. Aminoacrylate <=> 3-Oxopropanoate. Aminoacrylate + H2O <=> 3-Oxopropanoate + Ammonia (R09983, EC 3.5.1.-). Catalysed by aminoacrylate hydrolase: rutD (AB3G37_17120).
5. 3-Oxopropanoate <=> 3-Hydroxypropanoate. 3-Hydroxypropanoate + NADP+ <=> 3-Oxopropanoate + NADPH + H+ (R09289, EC 1.1.1.-). Catalysed by 3-hydroxy acid dehydrogenase / malonic semialdehyde reductase: ydfG (AB3G37_11535).

Adenine ribonucleotide degradation, AMP => Urate (module M00958, partly present)
1. AMP <=> IMP. Reaction R00181.
2. IMP <=> Inosine. IMP + H2O <=> Inosine + Orthophosphate (R01126, EC 3.1.3.5, 3.1.3.-). Catalysed by 5'/3'-nucleotidase: surE (AB3G37_20610); GMP/IMP 5'-nucleotidase: yrfG (AB3G37_01455).
3. From the substrate of step 1: AMP <=> Adenosine. AMP + H2O <=> Adenosine + Orthophosphate (R00183, EC 3.1.3.5). Catalysed by 5'/3'-nucleotidase: surE.
4. Adenosine <=> Inosine. Adenosine + H2O <=> Inosine + Ammonia (R01560, EC 3.5.4.4). Catalysed by adenosine deaminase: add (AB3G37_11430).
5. Inosine <=> Hypoxanthine. Inosine + Orthophosphate <=> Hypoxanthine + alpha-D-Ribose 1-phosphate (R01863, EC 2.4.2.1). Catalysed by purine-nucleoside phosphorylase: deoD (AB3G37_21520); purine/pyrimidine-nucleoside phosphorylase: ppnP (AB3G37_19865).
6. Hypoxanthine <=> Xanthine. Reaction R01768 or R01769.
7. Xanthine <=> Urate. Reaction R02103 or R02107.

Ornithine-ammonia cycle (module M00978, partly present)
1. Ammonia <=> L-Glutamine. ATP + L-Glutamate + Ammonia <=> ADP + Orthophosphate + L-Glutamine (R00253, EC 6.3.1.2). Catalysed by glutamine synthetase: glnT (AB3G37_14380), glnA (AB3G37_23925).
2. L-Glutamine <=> Carbamoyl phosphate. Reaction R00575 (carB, carA), as in step 1 of module M00051.
3. Carbamoyl phosphate <=> L-Citrulline. Carbamoyl phosphate + L-Ornithine <=> Orthophosphate + L-Citrulline (R01398, EC 2.1.3.3). Catalysed by ornithine carbamoyltransferase: argF (AB3G37_21765).
4. L-Citrulline <=> N-(L-Arginino)succinate. Reaction R01954.
5. N-(L-Arginino)succinate <=> L-Arginine. N-(L-Arginino)succinate <=> Fumarate + L-Arginine (R01086, EC 4.3.2.1). Catalysed by argininosuccinate lyase: argH (AB3G37_11200), argH (AB3G37_23530).
6. L-Arginine <=> CO2 + Ammonia. Reaction R13308.

Tyrosine biosynthesis, chorismate => HPP => tyrosine (module M00025, partly present)
1. Chorismate <=> Prephenate. Reaction R01715 (pheA, tyrA), as in step 1 of module M00024.
2. Prephenate <=> 3-(4-Hydroxyphenyl)pyruvate. Prephenate + NAD+ <=> 3-(4-Hydroxyphenyl)pyruvate + CO2 + NADH + H+ (R01728, EC 1.3.1.12). Catalysed by chorismate mutase / prephenate dehydrogenase: tyrA.
3. 3-(4-Hydroxyphenyl)pyruvate <=> L-Tyrosine. L-Tyrosine + 2-Oxoglutarate <=> 3-(4-Hydroxyphenyl)pyruvate + L-Glutamate (R00734, EC 2.6.1.9). Catalysed by histidinol-phosphate aminotransferase: hisC.

Polyamine biosynthesis, arginine => agmatine => putrescine => spermidine (module M00133, partly present)
1. L-Arginine <=> Agmatine. L-Arginine <=> Agmatine + CO2 (R00566, EC 4.1.1.19). Catalysed by arginine decarboxylase: speA (AB3G37_03735).
2. Agmatine <=> Putrescine. Agmatine + H2O <=> Putrescine + Urea (R01157, EC 3.5.3.11). Catalysed by agmatinase: speB (AB3G37_03740), speB (AB3G37_07730).
3. New starting compound: S-Adenosyl-L-methionine <=> S-Adenosylmethioninamine. S-Adenosyl-L-methionine + H+ <=> S-Adenosylmethioninamine + CO2 (R00178, EC 4.1.1.50). Catalysed by S-adenosylmethionine decarboxylase: speD (AB3G37_20980).
4. S-Adenosylmethioninamine + Putrescine <=> Spermidine. Reaction R01920.

C1-unit interconversion, prokaryotes (module M00140, partly present)
1. Tetrahydrofolate <=> 5,10-Methylenetetrahydrofolate. 5,10-Methylenetetrahydrofolate + Glycine + H2O <=> Tetrahydrofolate + L-Serine (R00945, EC 2.1.2.1). Catalysed by glycine hydroxymethyltransferase: glyA (AB3G37_05570).
2. 5,10-Methylenetetrahydrofolate <=> 5,10-Methenyltetrahydrofolate. 5,10-Methylenetetrahydrofolate + NADP+ <=> 5,10-Methenyltetrahydrofolate + NADPH (R01220, EC 1.5.1.5). Catalysed by methylenetetrahydrofolate dehydrogenase (NADP+) / methenyltetrahydrofolate cyclohydrolase: folD (AB3G37_19205).
3. 5,10-Methenyltetrahydrofolate <=> 10-Formyltetrahydrofolate. 5,10-Methenyltetrahydrofolate + H2O <=> 10-Formyltetrahydrofolate + H+ (R01655, EC 3.5.4.9). Catalysed by methylenetetrahydrofolate dehydrogenase (NADP+) / methenyltetrahydrofolate cyclohydrolase: folD.
4. 10-Formyltetrahydrofolate <=> Tetrahydrofolate. Reaction R00943.

Isoleucine biosynthesis, pyruvate => 2-oxobutanoate (module M00535, partly present)
1. Pyruvate <=> (R)-2-Methylmalate. Reaction R07399.
2. (R)-2-Methylmalate <=> 2-Methylmaleate. (R)-2-Methylmalate <=> 2-Methylmaleate + H2O (R03896, EC 4.2.1.35). Catalysed by 3-isopropylmalate/(R)-2-methylmalate dehydratase large subunit: leuC; 3-isopropylmalate/(R)-2-methylmalate dehydratase small subunit: leuD.
3. 2-Methylmaleate <=> D-erythro-3-Methylmalate. 2-Methylmaleate + H2O <=> D-erythro-3-Methylmalate (R03898, EC 4.2.1.35). Catalysed by 3-isopropylmalate/(R)-2-methylmalate dehydratase large subunit: leuC; 3-isopropylmalate/(R)-2-methylmalate dehydratase small subunit: leuD.
4. D-erythro-3-Methylmalate <=> 2-Oxobutanoate. 2-Oxobutanoate + CO2 + NADH + H+ <=> D-erythro-3-Methylmalate + NAD+ (R00994, EC 1.1.1.85). Catalysed by 3-isopropylmalate dehydrogenase: leuB.

Glycine cleavage system (module M00621, partly present)
1. Glycine + Lipoylprotein <=> [Protein]-S8-aminomethyldihydrolipoyllysine + CO2. Reaction R03425.
2. [Protein]-S8-aminomethyldihydrolipoyllysine + Tetrahydrofolate <=> Dihydrolipoylprotein + 5,10-Methylenetetrahydrofolate + Ammonia (R04125, EC 2.1.2.10). Catalysed by glycine cleavage system T protein (aminomethyltransferase): gcvT (AB3G37_03865).
3. Dihydrolipoylprotein <=> Lipoylprotein. Dihydrolipoylprotein + NAD+ <=> Lipoylprotein + NADH + H+ (R03815, EC 1.8.1.4). Catalysed by dihydrolipoyl dehydrogenase: lpdA.
4. From the substrate of step 2: Glycine + Tetrahydrofolate <=> Ammonia + 5,10-Methylenetetrahydrofolate. Glycine + Tetrahydrofolate + NAD+ <=> 5,10-Methylenetetrahydrofolate + Ammonia + CO2 + NADH + H+ (R01221, EC 1.4.1.27). Catalysed by dihydrolipoyl dehydrogenase: lpdA; glycine cleavage system T protein (aminomethyltransferase): gcvT; glycine cleavage system H protein: gcvH (AB3G37_03870).

Galactose degradation, Leloir pathway, galactose => alpha-D-glucose-1P (module M00632, partly present)
1. D-Galactose <=> alpha-D-Galactose (R10619, EC 5.1.3.3). Catalysed by aldose 1-epimerase: galM (AB3G37_18440).
2. alpha-D-Galactose <=> alpha-D-Galactose 1-phosphate. ATP + alpha-D-Galactose <=> ADP + alpha-D-Galactose 1-phosphate (R01092, EC 2.7.1.6). Catalysed by galactokinase: galK (AB3G37_18435).
